Pathway: Microbial metabolism in diverse environments - Stenotrophomonas sp. LM091 (part 2 of 2)
KEGG pathway slm01120
Organism: Stenotrophomonas sp. LM091 (Prokaryotes > Bacteria > other Gammaproteobacteria > Stenotrophomonas)
Derived from the reference map by orthology, which does not show that the pathway is active here.

Further reactions
* L-Glutamate <=> L-Glutamine. 2 L-Glutamate + NADP+ <=> L-Glutamine + 2-Oxoglutarate + NADPH + H+ (R00114, EC 1.4.1.13). Catalysed by glutamate synthase (NADPH) large chain: BIZ42_09935; glutamate synthase (NADPH) small chain: BIZ42_09930.
* L-Glutamate <=> 2-Oxoglutarate. L-Glutamate + NAD+ + H2O <=> 2-Oxoglutarate + Ammonia + NADH + H+ (R00243, EC 1.4.1.2). Catalysed by glutamate dehydrogenase: BIZ42_02630.
* 2-Oxoglutarate <=> Succinyl-CoA. 2-Oxoglutarate + CoA + NAD+ <=> Succinyl-CoA + CO2 + NADH + H+ (R08549, EC 1.2.1.105). Catalysed by 2-oxoglutarate dehydrogenase E1 component: BIZ42_02775; dihydrolipoyl dehydrogenase: BIZ42_02255, BIZ42_02785, BIZ42_07185, BIZ42_17750; 2-oxoglutarate dehydrogenase E2 component (dihydrolipoamide succinyltransferase): BIZ42_02780.
* L-Glutamyl-tRNA(Glu) <=> (S)-4-Amino-5-oxopentanoate. L-Glutamyl-tRNA(Glu) + NADPH + H+ <=> (S)-4-Amino-5-oxopentanoate + tRNA(Glu) + NADP+ (R04109, EC 1.2.1.70). Catalysed by glutamyl-tRNA reductase: BIZ42_12885.
* (S)-4-Amino-5-oxopentanoate <=> 5-Aminolevulinate. 5-Aminolevulinate <=> (S)-4-Amino-5-oxopentanoate (R02272, EC 5.4.3.8). Catalysed by glutamate-1-semialdehyde 2,1-aminomutase: BIZ42_05920.
* 5-Aminolevulinate <=> Porphobilinogen. 2 5-Aminolevulinate <=> Porphobilinogen + 2 H2O (R00036, EC 4.2.1.24). Catalysed by porphobilinogen synthase: BIZ42_08585.
* Porphobilinogen <=> Hydroxymethylbilane. 4 Porphobilinogen + H2O <=> Hydroxymethylbilane + 4 Ammonia (R00084, EC 2.5.1.61). Catalysed by hydroxymethylbilane synthase: BIZ42_07240.
* Hydroxymethylbilane <=> Uroporphyrinogen III. Hydroxymethylbilane <=> Uroporphyrinogen III + H2O (R03165, EC 4.2.1.75). Catalysed by uroporphyrinogen-III synthase: BIZ42_10205.
* Uroporphyrinogen III <=> Precorrin 2. 2 S-Adenosyl-L-methionine + Uroporphyrinogen III <=> 2 S-Adenosyl-L-homocysteine + Precorrin 2 (R03194, EC 2.1.1.107). Catalysed by uroporphyrin-III C-methyltransferase: BIZ42_10200.
* Isocitrate <=> Glyoxylate. Isocitrate <=> Succinate + Glyoxylate (R00479, EC 4.1.3.1). Catalysed by isocitrate/methylisocitrate lyase: BIZ42_10390.
* Isocitrate <=> 2-Oxoglutarate. Isocitrate + NAD+ <=> 2-Oxoglutarate + CO2 + NADH + H+ (R00709, EC 1.1.1.41). Catalysed by isocitrate dehydrogenase (NAD+): BIZ42_13380.
* 3-Phospho-D-glycerate <=> 3-Phosphonooxypyruvate. 3-Phospho-D-glycerate + NAD+ <=> 3-Phosphonooxypyruvate + NADH + H+ (R01513, EC 1.1.1.95). Catalysed by D-3-phosphoglycerate dehydrogenase / 2-oxoglutarate reductase: BIZ42_18190.
* D-Fructose 6-phosphate <=> D-Fructose 1,6-bisphosphate. Diphosphate + D-Fructose 6-phosphate <=> Orthophosphate + D-Fructose 1,6-bisphosphate (R00764, EC 2.7.1.90). Catalysed by ATP-dependent phosphofructokinase / diphosphate-dependent phosphofructokinase: BIZ42_05985.
* D-Ribose 5-phosphate <=> 5-Phospho-alpha-D-ribose 1-diphosphate. ATP + D-Ribose 5-phosphate <=> AMP + 5-Phospho-alpha-D-ribose 1-diphosphate (R01049, EC 2.7.6.1). Catalysed by ribose-phosphate pyrophosphokinase: BIZ42_12910.
* Hydrogen sulfide + O-Acetyl-L-serine <=> Acetate + L-Cysteine. O-Acetyl-L-serine + Hydrogen sulfide <=> L-Cysteine + Acetate (R00897, EC 2.5.1.47). Catalysed by cysteine synthase: BIZ42_07050.
* L-Serine <=> 5,10-Methylenetetrahydromethanopterin. L-Serine + 5,6,7,8-Tetrahydromethanopterin <=> 5,10-Methylenetetrahydromethanopterin + Glycine + H2O (R09099, EC 2.1.2.1). Catalysed by glycine hydroxymethyltransferase: glyA.
* 2-Phospho-D-glycerate <=> 3-Phospho-D-glycerate (R01518, EC 5.4.2.11). Catalysed by 2,3-bisphosphoglycerate-dependent phosphoglycerate mutase: gpmA (BIZ42_15075).
* alpha-D-Glucose 6-phosphate <=> beta-D-Fructose 6-phosphate (R02740, EC 5.3.1.9). Catalysed by glucose-6-phosphate isomerase: BIZ42_16890.
* Homogentisate <=> 4-Maleylacetoacetate. Homogentisate + Oxygen <=> 4-Maleylacetoacetate (R02519, EC 1.13.11.5). Catalysed by homogentisate 1,2-dioxygenase: BIZ42_08205.
* 4-Maleylacetoacetate <=> 4-Fumarylacetoacetate (R03181, EC 5.2.1.2). Catalysed by maleylacetoacetate isomerase: BIZ42_11850.
* 3-Fumarylpyruvate <=> Fumarate + Pyruvate. 3-Fumarylpyruvate + H2O <=> Fumarate + Pyruvate (R01085, EC 3.7.1.20). Catalysed by fumarylpyruvate hydrolase: BIZ42_05535.
* 3,4-Dihydroxybenzoate <=> 3-Carboxy-cis,cis-muconate. 3,4-Dihydroxybenzoate + Oxygen <=> 3-Carboxy-cis,cis-muconate (R01631, EC 1.13.11.3). Catalysed by protocatechuate 3,4-dioxygenase, alpha subunit: BIZ42_17475; protocatechuate 3,4-dioxygenase, beta subunit: BIZ42_17470.
* S-(Hydroxymethyl)glutathione <=> S-Formylglutathione. S-(Hydroxymethyl)glutathione + NAD+ <=> S-Formylglutathione + NADH + H+ (R06983, EC 1.1.1.284). Catalysed by S-(hydroxymethyl)glutathione dehydrogenase / alcohol dehydrogenase: BIZ42_06535.
* S-Formylglutathione <=> Formate. S-Formylglutathione + H2O <=> Formate + Glutathione (R00527, EC 3.1.2.12). Catalysed by S-formylglutathione hydrolase: BIZ42_06530.
* 3-Hydroxybenzaldehyde <=> 3-Hydroxybenzoate. 3-Hydroxybenzaldehyde + NAD+ + H2O <=> 3-Hydroxybenzoate + NADH + H+ (R07667, EC 1.2.1.28). Catalysed by benzaldehyde dehydrogenase (NAD): BIZ42_07030.
* 4-Hydroxybenzaldehyde <=> 4-Hydroxybenzoate. 4-Hydroxybenzaldehyde + NAD+ + H2O <=> 4-Hydroxybenzoate + NADH + H+ (R01293, EC 1.2.1.28). Catalysed by benzaldehyde dehydrogenase (NAD): BIZ42_07030.
* D-Gluconic acid <=> 2-Keto-D-gluconic acid. D-Gluconic acid + NADP+ <=> 2-Keto-D-gluconic acid + NADPH + H+ (R01739, EC 1.1.1.215). Catalysed by glyoxylate/hydroxypyruvate/2-ketogluconate reductase: BIZ42_03890.
* 2-Dehydro-3-deoxy-D-gluconate <=> (4S)-4,6-Dihydroxy-2,5-dioxohexanoate. 2-Dehydro-3-deoxy-D-gluconate + NAD+ <=> (4S)-4,6-Dihydroxy-2,5-dioxohexanoate + NADH + H+ (R01542, EC 1.1.1.127). Catalysed by 2-dehydro-3-deoxy-D-gluconate 5-dehydrogenase: BIZ42_09775.
* L-Aspartate 4-semialdehyde <=> (2S,4S)-4-Hydroxy-2,3,4,5-tetrahydrodipicolinate. L-Aspartate 4-semialdehyde + Pyruvate <=> (2S,4S)-4-Hydroxy-2,3,4,5-tetrahydrodipicolinate + H2O (R10147, EC 4.3.3.7). Catalysed by 4-hydroxy-tetrahydrodipicolinate synthase: BIZ42_16765.
* 3-Hydroxypimeloyl-CoA <=> 3-Oxopimeloyl-CoA. 3-Hydroxypimeloyl-CoA + NAD+ <=> 3-Oxopimeloyl-CoA + NADH + H+ (R05305, EC 1.1.1.35). Catalysed by 3-hydroxyacyl-CoA dehydrogenase / enoyl-CoA hydratase / 3-hydroxybutyryl-CoA epimerase: BIZ42_04515; 3-hydroxyacyl-CoA dehydrogenase: BIZ42_17630.
* 3-Oxopimeloyl-CoA <=> Glutaryl-CoA. 3-Oxopimeloyl-CoA + CoA <=> Glutaryl-CoA + Acetyl-CoA (R05586, EC 2.3.1.16). Catalysed by acetyl-CoA acyltransferase: BIZ42_17625.
* Ammonia <=> L-Glutamine. ATP + L-Glutamate + Ammonia <=> ADP + Orthophosphate + L-Glutamine (R00253, EC 6.3.1.2). Catalysed by glutamine synthetase: BIZ42_10130, BIZ42_15820.
* Acrylic acid <=> Acrylamide. Acrylic acid + Ammonia <=> Acrylamide + H2O (R05551, EC 3.5.1.4). Catalysed by amidase: BIZ42_13185.
* 3'-Phosphoadenylyl sulfate <=> Adenylyl sulfate. 3'-Phosphoadenylyl sulfate + H2O <=> Adenylyl sulfate + Orthophosphate (R00508, EC 3.1.3.7). Catalysed by 3'(2'), 5'-bisphosphate nucleotidase: BIZ42_05010.
* O-Succinyl-L-homoserine + Hydrogen sulfide <=> L-Homocysteine + Succinate (R01288, EC 2.5.1.48). Catalysed by cystathionine gamma-synthase: BIZ42_04870.
* 3-Oxoadipate <=> 3-Oxoadipyl-CoA. Succinyl-CoA + 3-Oxoadipate <=> Succinate + 3-Oxoadipyl-CoA (R02990, EC 2.8.3.6). Catalysed by 3-oxoadipate CoA-transferase, alpha subunit: BIZ42_17455; 3-oxoadipate CoA-transferase, beta subunit: BIZ42_17460.
* Thiosulfate <=> Sulfite. Thiosulfate + Cyanide ion <=> Sulfite + Thiocyanate (R01931, EC 2.8.1.1). Catalysed by thiosulfate/3-mercaptopyruvate sulfurtransferase: BIZ42_15710.
* Parapyruvate <=> Pyruvate. Parapyruvate <=> 2 Pyruvate (R00008, EC 4.1.3.17). Catalysed by 4-hydroxy-4-methyl-2-oxoglutarate aldolase: BIZ42_18425.
* D-Glucose 1-phosphate <=> UDP-glucose. UTP + D-Glucose 1-phosphate <=> Diphosphate + UDP-glucose (R00289, EC 2.7.7.9). Catalysed by UTP--glucose-1-phosphate uridylyltransferase: BIZ42_17620.
* UDP-glucose <=> UDP-glucuronate. UDP-glucose + H2O + 2 NAD+ <=> UDP-glucuronate + 2 NADH + 2 H+ (R00286, EC 1.1.1.22). Catalysed by UDPglucose 6-dehydrogenase: BIZ42_02700, BIZ42_17835.
* 4-Carboxy-4-hydroxy-2-oxoadipate <=> Pyruvate + Oxaloacetate. 4-Carboxy-4-hydroxy-2-oxoadipate <=> Oxaloacetate + Pyruvate (R00350, EC 4.1.3.17). Catalysed by 4-hydroxy-4-methyl-2-oxoglutarate aldolase: BIZ42_18425.
* (R)-Lactate <=> Pyruvate. (R)-Lactate + NAD+ <=> Pyruvate + NADH + H+ (R00704, EC 1.1.1.28). Catalysed by D-lactate dehydrogenase (quinone): BIZ42_01200; D-lactate dehydrogenase: BIZ42_14880.
* Ethanol <=> Acetaldehyde. Ethanol + NADP+ <=> Acetaldehyde + NADPH + H+ (R00746, EC 1.1.1.2). Catalysed by alcohol dehydrogenase (NADP+): BIZ42_06555.
* Ethanol <=> Acetaldehyde. Ethanol + NAD+ <=> Acetaldehyde + NADH + H+ (R00754, EC 1.1.1.1). Catalysed by S-(hydroxymethyl)glutathione dehydrogenase / alcohol dehydrogenase: BIZ42_06535; alcohol dehydrogenase, propanol-preferring: BIZ42_09670.
* D-Fructose 1-phosphate <=> Glycerone phosphate. D-Fructose 1-phosphate <=> Glycerone phosphate + D-Glyceraldehyde (R02568, EC 4.1.2.13). Catalysed by fructose-bisphosphate aldolase, class I: BIZ42_05610.
* D-Glucose 1-phosphate <=> alpha-D-Glucose. D-Glucose 1-phosphate + H2O <=> alpha-D-Glucose + Orthophosphate (R00947, EC 3.1.3.10). Catalysed by glucose-1-phosphatase: BIZ42_05930.
* beta-D-Glucose <=> beta-D-Glucose 6-phosphate. ATP + beta-D-Glucose <=> ADP + beta-D-Glucose 6-phosphate (R01600, EC 2.7.1.2). Catalysed by glucokinase: BIZ42_06710, BIZ42_16945, BIZ42_18110.
* alpha-D-Glucose <=> alpha-D-Glucose 6-phosphate. ATP + alpha-D-Glucose <=> ADP + alpha-D-Glucose 6-phosphate (R01786, EC 2.7.1.2). Catalysed by glucokinase: BIZ42_06710, BIZ42_16945, BIZ42_18110.
* D-Glucose 1-phosphate <=> alpha-D-Glucose 6-phosphate (R00959, EC 5.4.2.2). Catalysed by phosphomannomutase / phosphoglucomutase: BIZ42_10995, BIZ42_11960.
* Butanoyl-CoA <=> Crotonoyl-CoA. Butanoyl-CoA + NAD+ <=> Crotonoyl-CoA + NADH + H+ (R01171, EC 1.3.1.44). Catalysed by enoyl-[acyl-carrier protein] reductase / trans-2-enoyl-CoA reductase (NAD+): BIZ42_17390.
* Pyridoxamine <=> Pyridoxal. Pyridoxamine + H2O + Oxygen <=> Pyridoxal + Ammonia + Hydrogen peroxide (R01710, EC 1.4.3.5). Catalysed by pyridoxamine 5'-phosphate oxidase: BIZ42_04775.
* Pyridoxine <=> Pyridoxal. Pyridoxine + Oxygen <=> Pyridoxal + Hydrogen peroxide (R01711, EC 1.4.3.5). Catalysed by pyridoxamine 5'-phosphate oxidase: BIZ42_04775.
* L-Homoserine <=> O-Phospho-L-homoserine. ATP + L-Homoserine <=> ADP + O-Phospho-L-homoserine (R01771, EC 2.7.1.39). Catalysed by homoserine kinase: BIZ42_18035.
* O-Phospho-L-homoserine <=> L-Threonine. O-Phospho-L-homoserine + H2O <=> L-Threonine + Orthophosphate (R01466, EC 4.2.3.1). Catalysed by threonine synthase: BIZ42_18040.
* L-Homoserine <=> L-Aspartate 4-semialdehyde. L-Homoserine + NAD+ <=> L-Aspartate 4-semialdehyde + NADH + H+ (R01773, EC 1.1.1.3). Catalysed by homoserine dehydrogenase: BIZ42_04865; bifunctional aspartokinase / homoserine dehydrogenase 1: BIZ42_18030.
* L-Homoserine <=> L-Aspartate 4-semialdehyde. L-Homoserine + NADP+ <=> L-Aspartate 4-semialdehyde + NADPH + H+ (R01775, EC 1.1.1.3). Catalysed by homoserine dehydrogenase: BIZ42_04865; bifunctional aspartokinase / homoserine dehydrogenase 1: BIZ42_18030.
* L-Homoserine <=> O-Succinyl-L-homoserine. Succinyl-CoA + L-Homoserine <=> CoA + O-Succinyl-L-homoserine (R01777, EC 2.3.1.46). Catalysed by homoserine O-acetyltransferase/O-succinyltransferase: BIZ42_03140, BIZ42_04875.
* N-Succinyl-LL-2,6-diaminoheptanedioate <=> LL-2,6-Diaminoheptanedioate. N-Succinyl-LL-2,6-diaminoheptanedioate + H2O <=> Succinate + LL-2,6-Diaminoheptanedioate (R02734, EC 3.5.1.18). Catalysed by succinyl-diaminopimelate desuccinylase: BIZ42_15490.
* LL-2,6-Diaminoheptanedioate <=> meso-2,6-Diaminoheptanedioate (R02735, EC 5.1.1.7). Catalysed by diaminopimelate epimerase: BIZ42_06960.
* meso-2,6-Diaminoheptanedioate <=> L-Lysine. meso-2,6-Diaminoheptanedioate <=> L-Lysine + CO2 (R00451, EC 4.1.1.20). Catalysed by bifunctional diaminopimelate decarboxylase / aspartate kinase: BIZ42_14370.
* 2-Carboxy-2,5-dihydro-5-oxofuran-2-acetate <=> 3-Carboxy-cis,cis-muconate (R03307, EC 5.5.1.2). Catalysed by 3-carboxy-cis,cis-muconate cycloisomerase: BIZ42_17480.
* 2-Carboxy-2,5-dihydro-5-oxofuran-2-acetate <=> 2-Oxo-2,3-dihydrofuran-5-acetate. 2-Carboxy-2,5-dihydro-5-oxofuran-2-acetate <=> 2-Oxo-2,3-dihydrofuran-5-acetate + CO2 (R03470, EC 4.1.1.44). Catalysed by 4-carboxymuconolactone decarboxylase: BIZ42_17490.
* 3-Hydroxy-3-(4-methylpent-3-en-1-yl)glutaryl-CoA <=> 7-Methyl-3-oxo-6-octenoyl-CoA. 3-Hydroxy-3-(4-methylpent-3-en-1-yl)glutaryl-CoA <=> 7-Methyl-3-oxo-6-octenoyl-CoA + Acetate (R08090, EC 4.1.3.4). Catalysed by hydroxymethylglutaryl-CoA lyase: BIZ42_18250.
* 7-Methyl-3-oxo-6-octenoyl-CoA <=> 5-Methylhex-4-enoyl-CoA + Acetyl-CoA. 7-Methyl-3-oxo-6-octenoyl-CoA + CoA <=> 5-Methylhex-4-enoyl-CoA + Acetyl-CoA (R08091, EC 2.3.1.16). Catalysed by acetyl-CoA acyltransferase: BIZ42_17625.
* (2E)-5-Methylhexa-2,4-dienoyl-CoA <=> 3-Hydroxy-5-methylhex-4-enoyl-CoA. (2E)-5-Methylhexa-2,4-dienoyl-CoA + H2O <=> 3-Hydroxy-5-methylhex-4-enoyl-CoA (R08093, EC 4.2.1.17). Catalysed by 3-hydroxyacyl-CoA dehydrogenase / enoyl-CoA hydratase / 3-hydroxybutyryl-CoA epimerase: BIZ42_04515.
* 3-Hydroxy-5-methylhex-4-enoyl-CoA <=> 5-Methyl-3-oxo-4-hexenoyl-CoA. 3-Hydroxy-5-methylhex-4-enoyl-CoA + NAD+ <=> 5-Methyl-3-oxo-4-hexenoyl-CoA + NADH + H+ (R08094, EC 1.1.1.35). Catalysed by 3-hydroxyacyl-CoA dehydrogenase / enoyl-CoA hydratase / 3-hydroxybutyryl-CoA epimerase: BIZ42_04515.
* 5-Methyl-3-oxo-4-hexenoyl-CoA <=> 3-Methylcrotonyl-CoA. 5-Methyl-3-oxo-4-hexenoyl-CoA + CoA <=> 3-Methylcrotonyl-CoA + Acetyl-CoA (R08095, EC 2.3.1.16). Catalysed by acetyl-CoA acyltransferase: BIZ42_17625.
* O-Phospho-L-serine <=> 3-Phosphonooxypyruvate. O-Phospho-L-serine + 2-Oxoglutarate <=> 3-Phosphonooxypyruvate + L-Glutamate (R04173, EC 2.6.1.52). Catalysed by phosphoserine aminotransferase: BIZ42_02380.
* 2,3,4,5-Tetrahydrodipicolinate <=> (2S,4S)-4-Hydroxy-2,3,4,5-tetrahydrodipicolinate. 2,3,4,5-Tetrahydrodipicolinate + NAD+ + H2O <=> (2S,4S)-4-Hydroxy-2,3,4,5-tetrahydrodipicolinate + NADH + H+ (R04198, EC 1.17.1.8). Catalysed by 4-hydroxy-tetrahydrodipicolinate reductase: BIZ42_18280.
* 2,3,4,5-Tetrahydrodipicolinate <=> (2S,4S)-4-Hydroxy-2,3,4,5-tetrahydrodipicolinate. 2,3,4,5-Tetrahydrodipicolinate + NADP+ + H2O <=> (2S,4S)-4-Hydroxy-2,3,4,5-tetrahydrodipicolinate + NADPH + H+ (R04199, EC 1.17.1.8). Catalysed by 4-hydroxy-tetrahydrodipicolinate reductase: BIZ42_18280.
* Protoanemonin <=> cis-Acetylacrylate. Protoanemonin + H2O <=> cis-Acetylacrylate (R05510, EC 3.1.1.45). Catalysed by carboxymethylenebutenolidase: BIZ42_03945.
* 2-Pyrone-4,6-dicarboxylate <=> (1E)-4-Oxobut-1-ene-1,2,4-tricarboxylate. 2-Pyrone-4,6-dicarboxylate + H2O <=> (1E)-4-Oxobut-1-ene-1,2,4-tricarboxylate (R04277, EC 3.1.1.57). Catalysed by 2-pyrone-4,6-dicarboxylate lactonase: BIZ42_18450.
* 2,3,4,5-Tetrahydrodipicolinate <=> N-Succinyl-2-L-amino-6-oxoheptanedioate. Succinyl-CoA + 2,3,4,5-Tetrahydrodipicolinate + H2O <=> CoA + N-Succinyl-2-L-amino-6-oxoheptanedioate (R04365, EC 2.3.1.117). Catalysed by 2,3,4,5-tetrahydropyridine-2,6-dicarboxylate N-succinyltransferase: BIZ42_15475.
* N-Succinyl-LL-2,6-diaminoheptanedioate <=> N-Succinyl-2-L-amino-6-oxoheptanedioate. N-Succinyl-LL-2,6-diaminoheptanedioate + 2-Oxoglutarate <=> N-Succinyl-2-L-amino-6-oxoheptanedioate + L-Glutamate (R04475, EC 2.6.1.17). Catalysed by acetylornithine/N-succinyldiaminopimelate aminotransferase: BIZ42_05935.
* 4-Carboxy-4-hydroxy-2-oxoadipate <=> (1E,3E)-4-Hydroxybuta-1,3-diene-1,2,4-tricarboxylate. 4-Carboxy-4-hydroxy-2-oxoadipate <=> (1E)-4-Oxobut-1-ene-1,2,4-tricarboxylate + H2O (R04478, EC 4.2.1.83). Catalysed by 4-oxalmesaconate hydratase: BIZ42_18445.
* (1E,3E)-4-Hydroxybuta-1,3-diene-1,2,4-tricarboxylate <=> (1E)-4-Oxobut-1-ene-1,2,4-tricarboxylate. (1E)-4-Oxobut-1-ene-1,2,4-tricarboxylate <=> (1E,3E)-4-Hydroxybuta-1,3-diene-1,2,4-tricarboxylate (R07839, EC 5.3.2.8). Catalysed by 4-oxalomesaconate tautomerase: BIZ42_18430.
* cis-4-Carboxymethylenebut-2-en-4-olide <=> 2-Maleylacetate. cis-4-Carboxymethylenebut-2-en-4-olide + H2O <=> 2-Maleylacetate (R03893, EC 3.1.1.45). Catalysed by carboxymethylenebutenolidase: BIZ42_03945.
* trans-3-Chloro-2-propene-1-ol <=> trans-3-Chloroallyl aldehyde. trans-3-Chloro-2-propene-1-ol + NAD+ <=> trans-3-Chloroallyl aldehyde + NADH + H+ (R05233, EC 1.1.1.1). Catalysed by S-(hydroxymethyl)glutathione dehydrogenase / alcohol dehydrogenase: BIZ42_06535; alcohol dehydrogenase, propanol-preferring: BIZ42_09670.
* cis-3-Chloro-2-propene-1-ol <=> cis-3-Chloroallyl aldehyde. cis-3-Chloro-2-propene-1-ol + NAD+ <=> cis-3-Chloroallyl aldehyde + NADH + H+ (R05234, EC 1.1.1.1). Catalysed by S-(hydroxymethyl)glutathione dehydrogenase / alcohol dehydrogenase: BIZ42_06535; alcohol dehydrogenase, propanol-preferring: BIZ42_09670.
* Benzoylacetyl-CoA <=> Benzoyl-CoA. Benzoylacetyl-CoA + CoA <=> Benzoyl-CoA + Acetyl-CoA (R05506, EC 2.3.1.16). Catalysed by acetyl-CoA acyltransferase: BIZ42_17625.
* Phenylpropanoate <=> cis-3-(Carboxy-ethyl)-3,5-cyclo-hexadiene-1,2-diol. Phenylpropanoate + Oxygen + NADH + H+ <=> cis-3-(Carboxy-ethyl)-3,5-cyclo-hexadiene-1,2-diol + NAD+ (R06782, EC 1.14.12.19). Catalysed by 3-phenylpropionate/trans-cinnamate dioxygenase ferredoxin component: BIZ42_14290.
* cis-2-Chloro-4-carboxymethylenebut-2-en-1,4-olide <=> 2-Chloromaleylacetate. cis-2-Chloro-4-carboxymethylenebut-2-en-1,4-olide + H2O <=> 2-Chloromaleylacetate (R05511, EC 3.1.1.45). Catalysed by carboxymethylenebutenolidase: BIZ42_03945.
* trans-4-Carboxymethylenebut-2-en-4-olide <=> 2-Maleylacetate. trans-4-Carboxymethylenebut-2-en-4-olide + H2O <=> 2-Maleylacetate (R06838, EC 3.1.1.45). Catalysed by carboxymethylenebutenolidase: BIZ42_03945.
* 2,5-Dichloro-carboxymethylenebut-2-en-4-olide <=> 2,5-Dichloro-4-oxohex-2-enedioate. 2,5-Dichloro-carboxymethylenebut-2-en-4-olide + H2O <=> 2,5-Dichloro-4-oxohex-2-enedioate (R06835, EC 3.1.1.45). Catalysed by carboxymethylenebutenolidase: BIZ42_03945.
* 1-Hydroxymethylnaphthalene <=> 1-Naphthaldehyde. 1-Hydroxymethylnaphthalene + NAD+ <=> 1-Naphthaldehyde + NADH + H+ (R06917, EC 1.1.1.1). Catalysed by S-(hydroxymethyl)glutathione dehydrogenase / alcohol dehydrogenase: BIZ42_06535; alcohol dehydrogenase, propanol-preferring: BIZ42_09670.
* (2-Naphthyl)methanol <=> 2-Naphthaldehyde. (2-Naphthyl)methanol + NAD+ <=> 2-Naphthaldehyde + NADH + H+ (R06927, EC 1.1.1.1). Catalysed by S-(hydroxymethyl)glutathione dehydrogenase / alcohol dehydrogenase: BIZ42_06535; alcohol dehydrogenase, propanol-preferring: BIZ42_09670.
* 2-Phenylacetamide <=> Phenylacetic acid. 2-Phenylacetamide + H2O <=> Phenylacetic acid + Ammonia (R02540, EC 3.5.1.4). Catalysed by amidase: BIZ42_13185.
* Benzamide <=> Benzoate. Benzamide + H2O <=> Benzoate + Ammonia (R05590, EC 3.5.1.4). Catalysed by amidase: BIZ42_13185.
* Trinitrotoluene <=> 4-Hydroxylamino-2,6-dinitrotoluene. Trinitrotoluene + 2 NADPH + 2 H+ <=> 4-Hydroxylamino-2,6-dinitrotoluene + 2 NADP+ + H2O (R08014, EC 1.-.-.-). Catalysed by N-ethylmaleimide reductase: BIZ42_01240, BIZ42_01645, BIZ42_02270, BIZ42_07375.
* Trinitrotoluene <=> 4-Hydroxylamino-2,6-dinitrotoluene. Trinitrotoluene + 2 NADH + 2 H+ <=> 4-Hydroxylamino-2,6-dinitrotoluene + 2 NAD+ + H2O (R08017, EC 1.-.-.-). Catalysed by N-ethylmaleimide reductase: BIZ42_01240, BIZ42_01645, BIZ42_02270, BIZ42_07375.
* Trinitrotoluene <=> 2-Hydroxylamino-4,6-dinitrotoluene. Trinitrotoluene + 2 NADH + 2 H+ <=> 2-Hydroxylamino-4,6-dinitrotoluene + 2 NAD+ + H2O (R08042, EC 1.-.-.-). Catalysed by N-ethylmaleimide reductase: BIZ42_01240, BIZ42_01645, BIZ42_02270, BIZ42_07375.
* Links (R)-(+)-Citronellal and Citronellate. (R)-(+)-Citronellal + NAD+ + H2O <=> Citronellate + NADH + H+ (R08087, EC 1.2.1.-). Catalysed by citronellol/citronellal dehydrogenase: BIZ42_05950.
* Links (S)-(-)-Citronellal and Citronellate. (S)-(-)-Citronellal + NAD+ + H2O <=> Citronellate + NADH + H+ (R08096, EC 1.2.1.-). Catalysed by citronellol/citronellal dehydrogenase: BIZ42_05950.
* 5-Fluoromuconolactone <=> 2-Maleylacetate. 5-Fluoromuconolactone + H2O <=> 2-Maleylacetate + Hydrofluoric acid (R08120, EC 3.1.1.45). Catalysed by carboxymethylenebutenolidase: BIZ42_03945.
* 4-Fluoromuconolactone <=> 2-Maleylacetate. 4-Fluoromuconolactone + H2O <=> 2-Maleylacetate + Hydrofluoric acid (R08121, EC 3.1.1.45). Catalysed by carboxymethylenebutenolidase: BIZ42_03945.
* L-Fucose <=> L-Fucono-1,5-lactone. L-Fucose + NAD+ <=> L-Fucono-1,5-lactone + NADH + H+ (R08926, EC 1.1.1.122). Catalysed by D-threo-aldose 1-dehydrogenase: BIZ42_00560, BIZ42_16690.
* 2,3,5-Trichlorodienelactone <=> 2,3,5-Trichloromaleylacetate. 2,3,5-Trichlorodienelactone + H2O <=> 2,3,5-Trichloromaleylacetate (R09136, EC 3.1.1.45). Catalysed by carboxymethylenebutenolidase: BIZ42_03945.
* 3-Chloro-2-methyldienelactone <=> 3-Chloro-2-methylmaleylacetate. 3-Chloro-2-methyldienelactone + H2O <=> 3-Chloro-2-methylmaleylacetate (R09220, EC 3.1.1.45). Catalysed by carboxymethylenebutenolidase: BIZ42_03945.
* 2-Chloro-5-methyl-cis-dienelactone <=> 2-Chloro-5-methylmaleylacetate. 2-Chloro-5-methyl-cis-dienelactone + H2O <=> 2-Chloro-5-methylmaleylacetate (R09222, EC 3.1.1.45). Catalysed by carboxymethylenebutenolidase: BIZ42_03945.
* Links beta-Citronellol and (R)-(+)-Citronellal. beta-Citronellol + NAD+ <=> (R)-(+)-Citronellal + NADH + H+ (R10125, EC 1.1.1.-). Catalysed by citronellol/citronellal dehydrogenase: BIZ42_05950.
* Links (-)-Citronellol and (S)-(-)-Citronellal. (-)-Citronellol + NAD+ <=> (S)-(-)-Citronellal + NADH + H+ (R10126, EC 1.1.1.-). Catalysed by citronellol/citronellal dehydrogenase: BIZ42_05950.
* 3,24-Dioxocholest-4-en-26-oyl-CoA <=> 3-Oxochol-4-en-24-oyl-CoA. 3,24-Dioxocholest-4-en-26-oyl-CoA + CoA <=> 3-Oxochol-4-en-24-oyl-CoA + Propanoyl-CoA (R13467, EC 2.3.1.16). Catalysed by acetyl-CoA acyltransferase: BIZ42_17625.
* 3,22-Dioxochol-4-en-24-oyl-CoA <=> 3-Oxopregnene-20-carboxyl-CoA. 3,22-Dioxochol-4-en-24-oyl-CoA + CoA <=> 3-Oxopregnene-20-carboxyl-CoA + Acetyl-CoA (R13471, EC 2.3.1.16). Catalysed by acetyl-CoA acyltransferase: BIZ42_17625.
* 3-[(3aS,4S,5R,7aS)-5-Hydroxy-7a-methyl-1-oxooctahydro-1H-inden-4-yl]-3-oxopropanoyl-CoA <=> (3aS,4S,5R,7aS)-5-Hydroxy-7a-methyl-1-oxooctahydro-1H-indene-4-carboxyl-CoA + Acetyl-CoA. 3-[(3aS,4S,5R,7aS)-5-Hydroxy-7a-methyl-1-oxooctahydro-1H-inden-4-yl]-3-oxopropanoyl-CoA + CoA <=> (3aS,4S,5R,7aS)-5-Hydroxy-7a-methyl-1-oxooctahydro-1H-indene-4-carboxyl-CoA + Acetyl-CoA (R13479, EC 2.3.1.16). Catalysed by acetyl-CoA acyltransferase: BIZ42_17625.
* 9-Carboxy-6-methyl-3,7-dioxononanoyl-CoA <=> 7-Carboxy-4-methyl-5-oxoheptanoyl-CoA. 9-Carboxy-6-methyl-3,7-dioxononanoyl-CoA + CoA <=> 7-Carboxy-4-methyl-5-oxoheptanoyl-CoA + Acetyl-CoA (R13483, EC 2.3.1.16). Catalysed by acetyl-CoA acyltransferase: BIZ42_17625.

Other genes on the map
* BIZ42_09770: 5-dehydro-4-deoxy-D-glucuronate isomerase [K01815; EC 5.3.1.17]

Modules complete in this genome
* Pentose phosphate pathway, oxidative phase, glucose-6P => ribulose-5P (M00006)
* Pentose phosphate pathway, non-oxidative phase, fructose-6P => ribose-5P (M00007)
* Entner-Doudoroff pathway, glucose-6P => glyceraldehyde-3P + pyruvate (M00008)
* CAM (Crassulacean acid metabolism), dark (M00168)
* Methylcitrate cycle (M00982)
